Generated by homology with MetaCyc database (JunGeng/Microbiota-D3): L-arginine biosynthesis I (via L-ornithine)
Organism: Bacteroides xylanisolvens
3 reactions and 5 genes.

1. arginosuccinate synthetase;argininosuccinate synthase, EC 6.3.4.5
   ATP + L-aspartate + L-citrulline => AMP + L-arginino-succinate + diphosphate + H+  (system)
   Genes: WP_141408828.1
   Rhea 10932; KEGG R01954

2. argininosuccinate lyase;argininosuccinase, EC 4.3.2.1
   L-arginino-succinate <=> L-arginine + fumarate  (system)
   Genes: WP_004305025.1
   Rhea 24023; KEGG R01086

3. carbamoyl phosphate synthase;carbamoyl-phosphate synthetase;carbamoyl phosphate synthetase;glutamine-dependent carbamoyl-phosphate synthase;carbamoyl-phosphate synthase (glutamine-hydrolysing), EC 6.3.5.5
   2 ATP + L-glutamine + hydrogencarbonate + H2O => 2 ADP + carbamoyl phosphate + L-glutamate + 2 H+ + phosphate  (system)
   Genes: WP_117809165.1 or WP_120069181.1 or WP_141409354.1
   Rhea 18634; KEGG R00575